One subsystem of 1122992.3 (emmamglass/bacterialvaginosis_interactions), a genome-scale metabolic model of Hoylesella timonensis 4401737 = DSM 22865 = JCM 15640: 4 reactions and 4 genes.
The model file names no subsystems; reactions are grouped by the subsystem or pathway that their identifiers have in BiGG, VMH, KEGG or MetaCyc, so a group may be only a fragment of its pathway.
Gene identifiers with a prefix, such as rch:RUM_09930, appear to be sequence matches in KEGG and can belong to other species.

1. ATP:propanoate adenyltransferase, EC 6.2.1.1, 6.2.1.17
   Propionate + ATP -> Propionyladenylate + PPi  (cytosol)
   Genes: rch:RUM_09930 or pdt:Prede_0152

2. Propionyladenylate:Coa Propionyltransferase, EC 6.2.1.1, 6.2.1.17
   CoA + Propionyladenylate <-> AMP + H+ + Propionyl-CoA  (cytosol)
   Genes: rch:RUM_09930 or pdt:Prede_0152

3. PTAALT-RXN, EC 2.3.1.-, 2.3.1.222, 2.3.1.8
   Phosphate + Propionyl-CoA <-> Propionyl phosphate + CoA  (cytosol)
   Genes: peo:AS203_00185

4. ATP:propanoate phosphotransferase, EC 2.7.2.1, 2.7.2.15
   ATP + Propionate <-> ADP + Propionyl phosphate  (cytosol)
   Genes: peo:AS203_00190

Genes: peo:AS203_00185, rch:RUM_09930, pdt:Prede_0152, peo:AS203_00190

Subsystem: Propanoate metabolism